One subsystem of KBase model GCF_000016765.1, a genome-scale metabolic model of Rhizorhabdus wittichii RW1: 7 reactions and 4 genes.
The model file names no subsystems; reactions are grouped by the subsystem or pathway that their identifiers have in BiGG, VMH, KEGG or MetaCyc, so a group may be only a fragment of its pathway.

- H2O + Bactoprenyl diphosphate -> Phosphate + 2 H+ + Undecaprenylphosphate in the cytosol. Undecaprenyl-diphosphate phosphohydrolase (EC 3.6.1.27), encoded by SWIT_RS03360.
- Undecaprenylphosphate + UDPMurAc(oyl-L-Ala-D-gamma-Glu-L-Lys-D-Ala-D-Ala) <-> UMP + MurAc(oyl-L-Ala-D-gamma-Glu-L-Lys-D-Ala-D-Ala)-diphospho- undecaprenol in the cytosol. UDPMurAc(oyl-L-Ala-D-gamma-Glu-L-Lys-D-Ala-D-Ala):undecaprenyl-phosphate phospho-N-acetylmuramoyl-pentapeptide-transferase (EC 2.7.8.13), encoded by SWIT_RS19960.
- Undecaprenylphosphate + UDP-N-acetylmuramoyl-L-alanyl-D-glutamyl-6-carboxy-L-lysyl-D-alanyl- D-alanine <-> UMP + Undecaprenyl-diphospho-N-acetylmuramoyl-L-alanyl-D-glutamyl-meso-2-6-diaminopimeloyl-D-alanyl-D-alanine in the cytosol. UDP-N-acetylmuramoyl-L-alanyl-gamma-D-glutamyl-meso-2,6-diaminopimeloyl-D-alanyl-D-alanine:undecaprenyl-phosphate phospho-N-acetylmuramoyl-pentapeptide-transferase (EC 2.7.8.13), encoded by SWIT_RS19960.
- UDP-N-acetylglucosamine + Undecaprenyl-diphospho-N-acetylmuramoyl-L-alanyl-D-glutamyl-meso-2-6-diaminopimeloyl-D-alanyl-D-alanine <-> UDP + Undecaprenyl-diphospho-N-acetylmuramoyl--N-acetylglucosamine-L-ala-D-glu-meso-2-6-diaminopimeloyl-D-ala-D-ala in the cytosol. UDP-N-acetyl-D-glucosamine:undecaprenyl-diphospho-N-acetylmuramoyl-L-alanyl-gamma-D-glutamyl-meso-2,6-diaminopimeloyl-D-alanyl-D-alanine 4-beta-N-acetylglucosaminlytransferase (EC 2.4.1.227), encoded by SWIT_RS19945.
- ATP + NH3 + Undecaprenyl-diphospho-N-acetylmuramoyl--N-acetylglucosamine-L-ala-D-glu-meso-2-6-diaminopimeloyl-D-ala-D-ala -> ADP + Phosphate + H+ + Undecaprenyl-diphospho-N-acetylmuramoyl-(N-acetylglucosamine)-L-alanyl-D-glutaminyl-meso-2,6-diaminopimeloyl-D-alanyl-D-alanine in the cytosol. Undecaprenyl-diphospho-N-acetylmuramoyl-(N-acetylglucosamine)- (EC 6.3.1.2), encoded by SWIT_RS24415.
- UDP-N-acetylglucosamine + MurAc(oyl-L-Ala-D-gamma-Glu-L-Lys-D-Ala-D-Ala)-diphospho- undecaprenol <-> UDP + Undecaprenyl-diphospho-N-acetylmuramoyl-(N-acetylglucosamine)-L-alanyl-gamma-D-glutamyl-L-lysyl-D-alanyl-D-alanine in the cytosol. UDP-N-acetyl-D-glucosamine:N-acetyl-alpha-D-muramyl(oyl-L-Ala-gamma-D-Glu-L-Lys-D-Ala-D-Ala)-diphosphoundecaprenol 4-beta-N-acetylglucosaminlytransferase (EC 2.4.1.227), encoded by SWIT_RS19945.
- ATP + NH3 + Undecaprenyl-diphospho-N-acetylmuramoyl-(N-acetylglucosamine)-L-alanyl-gamma-D-glutamyl-L-lysyl-D-alanyl-D-alanine -> ADP + Phosphate + H+ + Undecaprenyl-diphospho-N-acetylmuramoyl-(N-acetylglucosamine)-L-alanyl-D-isoglutaminyl-L-lysyl-D-alanyl-D-alanine in the cytosol. Undecaprenyl-diphospho-N-acetylmuramoyl-(N-acetylglucosamine)-L-alanyl-gamma-D-glutamyl-L-lysyl-D-alanyl-D-alanine:ammonia ligase (ADP-forming) (EC 6.3.5.-), encoded by SWIT_RS24415.

Subsystem: Peptidoglycan biosynthesis